GCF_964063415.1_Latilactobacillus_sakei_J33_protein_gapfilled_noO2_appliedMedium (Shinzen31/models_gapfilled): Methane metabolism
Organism: an organism or community that the file does not name
4 reactions and 3 genes.
The model file names no subsystems; reactions are grouped by the subsystem or pathway that their identifiers have in BiGG, VMH, KEGG or MetaCyc, so a group may be only a fragment of its pathway.

1. S-(hydroxymethyl)glutathione synthase, EC 4.4.1.22
   GSH + Formaldehyde <-> S-(Hydroxymethyl)glutathione  (cytosol)

2. D-fructose-1,6-bisphosphate D-glyceraldehyde-3-phosphate-lyase (glycerone-phosphate-forming), EC 4.1.2.13
   D-fructose-1,6-bisphosphate <-> Glycerone-phosphate + Glyceraldehyde3-phosphate  (cytosol)
   Genes: WP_011375222.1

3. D-Fructose-1,6-bisphosphate 1-phosphohydrolase, EC 3.1.3.11
   H2O + D-fructose-1,6-bisphosphate -> Phosphate + D-fructose-6-phosphate  (cytosol)
   Genes: WP_076645338.1

4. ATP:D-fructose-6-phosphate 1-phosphotransferase, EC 2.7.1.11
   ATP + D-fructose-6-phosphate -> ADP + H+ + D-fructose-1,6-bisphosphate  (cytosol)
   Genes: WP_011374735.1

Genes: WP_011375222.1, WP_076645338.1, WP_011374735.1